AGORA2 Staphylococcus aureus subsp aureus IS 250: Squalene and cholesterol synthesis
Organism: Staphylococcus aureus subsp aureus IS 250
5 reactions and 6 genes.

- CoA + H+ + Hydroxymethylglutaryl-CoA <=> Acetoacetyl-CoA + Acetyl-CoA + H2O in the cytosol. Hydroxymethylglutaryl CoA synthase (EC 2.3.3.10), encoded by IS250_RS00225.
- ATP + (R)-mevalonate => (R)-5-phosphonatomevalonate(3-) + ADP + H+ in the cytosol. Mevalonate Kinase (ATP) Cytosol, encoded by IS250_RS00930.
- (R)-5-phosphonatomevalonate(3-) + ATP => (R)-5-Diphosphomevalonate + ADP in the cytosol. Phosphomevalonate Kinase, Cytosol, encoded by IS250_RS00940.
- (R)-5-Diphosphomevalonate + ATP => ADP + CO2 + Isopentenyl diphosphate + phosphate in the cytosol. Diphosphomevalonate Decarboxylase, Cytosol, encoded by IS250_RS00935.
- Isopentenyl diphosphate <=> Dimethylallyl diphosphate in the cytosol. Isopentenyl-Diphosphate D-Isomerase (EC 5.3.3.2), encoded by IS250_RS06545 or IS250_RS03260.

Genes: IS250_RS00935, IS250_RS00225, IS250_RS06545, IS250_RS03260, IS250_RS00930, IS250_RS00940